Lipopolysaccharide biosynthesis in Campylobacter concisus
Subsystem of 199.901 (emmamglass/PATHGENN), a genome-scale metabolic model of Campylobacter concisus. It holds 19 reactions and 19 genes.
The model file names no subsystems; reactions are grouped by the subsystem or pathway that their identifiers have in BiGG, VMH, KEGG or MetaCyc, so a group may be only a fragment of its pathway.
Identifiers like ccoc:CCON33237_0839 are KEGG genes, often of other species, which seem to stand in for this genome's matching genes.

- Sedoheptulose7-phosphate <-> D-Glycero-D-manno-heptose7-phosphate in the cytosol. sedoheptulose 7-phosphate isomerase (EC 5.3.1.28), encoded by ccoc:CCON33237_0839.
- D-Glycero-D-manno-heptose7-phosphate + ATP <-> D-Glycero-D-manno-heptose1-7-bisphosphate + ADP + H+ in the cytosol. D-glycero-D-manno-heptose 7-phosphate kinase (EC 2.7.1.167), encoded by cco:CCC13826_0577.
- H2O + D-Glycero-D-manno-heptose1-7-bisphosphate <-> Phosphate + D-Glycero-D-manno-heptose1-phosphate in the cytosol. D-Glycero-Beta-D-Manno-Heptose 1,7-Bisphosphate 7-Phosphohydrolase (EC 3.1.3.82), encoded by cco:CCC13826_0575.
- D-Glycero-D-manno-heptose1-phosphate + ATP -> ADP-D-glycero-D-manno-heptose + PPi in the cytosol. D-glycero-D-manno-hepose 1-phosphate adenyltransferase (EC 2.7.7.70), encoded by cco:CCC13826_0577.
- ADP-D-glycero-D-manno-heptose <-> ADP-L-glycero-D-manno-heptose in the cytosol. ADP-D-glycero-D-manno-heptose 6-epimerase (EC 5.1.3.20), encoded by ccoc:CCON33237_0837.
- Sedoheptulose7-phosphate <-> (5R)-5-[(1R)-1-hydroxy-2-(phosphonatooxy)ethyl]-alpha-D-lyxopyranose in the cytosol. D-glycero-alpha-D-manno-heptose 7-phosphate aldose-ketose-isomerase (EC 5.3.1.28), encoded by ccoc:CCON33237_0839.
- H2O + UDP-2,3-bis(3-hydroxytetradecanoyl)glucosamine -> 2 H+ + UMP + Lipid X in the cytosol. Udp-2,3-Diacylglucosamine Pyrophosphatase (EC 3.6.1.54), encoded by cco:CCC13826_1578.
- Lipid X + UDP-2,3-bis(3-hydroxytetradecanoyl)glucosamine <-> Lipid A disaccharide + UDP in the cytosol. Udp-2,3-Bis(3-Hydroxytetradecanoyl)Glucosamine:2,3-Bis-(3-Hydroxytetradecanoyl)-Alpha-D-Glucosaminyl-1-Phosphate 2,3-Bis(3-Hydroxytetradecanoyl)-Glucosaminyltransferase (EC 2.4.1.182), encoded by cco:CCC13826_1576.
- ATP + Lipid A disaccharide <-> ADP + H+ + Lipid IV(A) in the cytosol. Lipid-A 4'-Kinase (EC 2.7.1.130), encoded by cco:CCC13826_2050.
- Lipid IV(A) + CMP-KDO <-> KDO-lipid IV(A) + CMP + H+ in the cytosol. Cmp-3-Deoxy-D-Manno-Oct-2-Ulosonate:Lipid Iva 3-Deoxy-D-Manno-Oct-2-Ulosonate Transferase (EC 2.4.99.12), encoded by cco:CCC13826_1436 or hor:Hore_18890 or hhl:Halha_2401 or goh:B932_3539.
- CMP-KDO + KDO-lipid IV(A) <-> kdo2-lipid iva + CMP + H+ in the cytosol. Cmp-3-Deoxy-D-Manno-Oct-2-Ulosonate:(Kdo)-Lipid Iva 3-Deoxy-D-Manno-Oct-2-Ulosonate Transferase (EC 2.4.99.13), encoded by cco:CCC13826_1436 or hor:Hore_18890 or hhl:Halha_2401 or goh:B932_3539.
- kdo2-lipid iva + Dodecanoyl-ACP <-> Lauroyl-KDO2-lipid IV(A) + ACP in the cytosol. LAUROYLACYLTRAN-RXN (EC 2.3.1.-, 2.3.1.241), encoded by cco:CCC13826_0471.
- UDP-2,3-bis(3-hydroxytetradecanoyl)glucosamine + ACP <-> UDP-3-O-(beta-hydroxymyristoyl)-D-glucosamine + HMA in the cytosol. (3R)-3-Hydroxymyristoyl-[Acyl-Carrier Protein]:Udp-3-O-[(3R)-3-Hydroxymyristoyl]-Alpha-D-Glucosamine N-Acetyltransferase (EC 2.3.1.191), encoded by cco:CCC13826_0138.
- UDP-3-O-(beta-hydroxymyristoyl)-N-acetylglucosamine + H2O <-> Acetate + UDP-3-O-(beta-hydroxymyristoyl)-D-glucosamine in the cytosol. LpxC deacetylase (EC 3.5.1.108), encoded by bhd:BHYOB78_09730 or cco:CCC13826_1297.
- UDP-N-acetylglucosamine + H+ + HMA <-> UDP-3-O-(beta-hydroxymyristoyl)-N-acetylglucosamine + ACP in the cytosol. (R)-3-Hydroxytetradecanoly-[Acyl-Carrier-Protein]:Udp-N-Acetyl-Glucosamine 3-O-(3-Hydroxytetradecanoyl)Transferase (EC 2.3.1.129), encoded by cco:CCC13826_2123.
- H2O + Phosphoenolpyruvate + D-Arabinose5-phosphate -> Phosphate + 3-Deoxy-D-manno-octulosonate8-phosphate in the cytosol. 2-Dehydro-3-deoxy-D-octonate-8-phosphate (EC 2.5.1.55, 4.1.2.16), encoded by cco:CCC13826_0779.
- 3-Deoxy-D-manno-octulosonate8-phosphate + H2O -> Phosphate + KDO in the cytosol. 3-Deoxy-Manno-Octulosonate-8-Phosphatase (EC 3.1.3.45), encoded by cco:CCC13826_1990.
- KDO + CTP -> CMP-KDO + PPi + H+ in the cytosol. CTP:3-deoxy-D-manno-octulosonate cytidylyltransferase (EC 2.7.7.38), encoded by ccoc:CCON33237_1282.
- (5R)-5-[(1R)-1-hydroxy-2-(phosphonatooxy)ethyl]-1-O-phosphonato-alpha-D-lyxopyranose + H2O <-> 1-O-phosphonato-D-glycero-alpha-D-manno-heptopyranose + Phosphate in the cytosol. D-Glycero-Alpha-D-Manno-Heptose 1,7-Bisphosphate 7-Phosphohydrolase (EC 3.1.3.83), encoded by cco:CCC13826_0575.